ubiquinol-8 biosynthesis (eukaryotic) in Clostridium sp. CAG:343
Subsystem of 1262796.0 (lanl/friendlyNets), a genome-scale metabolic model of Clostridium sp. CAG:343. It holds 3 reactions.
The model file names no subsystems; reactions are grouped by the subsystem or pathway that their identifiers have in BiGG, VMH, KEGG or MetaCyc, so a group may be only a fragment of its pathway.

- NADPH + O2 + H+ + 3-Octaprenyl-4-hydroxybenzoate => 3,4-dihydroxy-5-all-trans-octaprenylbenzoate + H2O + NADP in the cytosol. RXN-9277 (EC 1.14.13.-), no gene assigned.
- S-Adenosyl-L-methionine + 3,4-dihydroxy-5-all-trans-octaprenylbenzoate => S-Adenosyl-homocysteine + H+ + 3-(3,7,11,15,19,23-octamethyltetracosa-2,6,10,14,18,22-hexaenyl) -4-hydroxy-5-methoxy-benzoic acid in the cytosol. 3-octaprenyl-4,5-dihydroxybenzoate methyltransferase (EC 2.1.1.114), no gene assigned.
- 3-(3,7,11,15,19,23-octamethyltetracosa-2,6,10,14,18,22-hexaenyl) -4-hydroxy-5-methoxy-benzoic acid + H+ => CO2 + 2-Octaprenyl-6-methoxyphenol in the cytosol. RXN-9283 (EC 4.1.1.-), no gene assigned.